A KEGG organism pathway
Organism: Methylocystis sp. SB2 (Prokaryotes > Bacteria > Alphaproteobacteria > Methylocystis)
Genes are placed on KEGG's reference pathway by orthology. The organism may not use every step.
Only part of this genome's gene assignments is listed here.

[Reactions]
UDP-N-acetyl-alpha-D-glucosamine => UDP-N-acetyl-3-(1-carboxyvinyl)-D-glucosamine. Phosphoenolpyruvate + UDP-N-acetyl-alpha-D-glucosamine <=> UDP-N-acetyl-3-(1-carboxyvinyl)-D-glucosamine + Orthophosphate (R00660, EC 2.5.1.7). Catalysed by UDP-N-acetylglucosamine 1-carboxyvinyltransferase: murA (LNB28_13515).
UDP-N-acetyl-3-(1-carboxyvinyl)-D-glucosamine => UDP-N-acetylmuramate. UDP-N-acetylmuramate + NAD+ <=> UDP-N-acetyl-3-(1-carboxyvinyl)-D-glucosamine + NADH + H+ (R03191, EC 1.3.1.98). Catalysed by UDP-N-acetylmuramate dehydrogenase: murB (LNB28_15655).
UDP-N-acetylmuramate => UDP-N-acetylmuramoyl-L-alanine. ATP + UDP-N-acetylmuramate + L-Alanine <=> ADP + Orthophosphate + UDP-N-acetylmuramoyl-L-alanine (R03193, EC 6.3.2.8). Catalysed by UDP-N-acetylmuramate--alanine ligase: murC (LNB28_15640).
UDP-N-acetylmuramoyl-L-alanine => UDP-N-acetylmuramoyl-L-alanyl-D-glutamate. ATP + UDP-N-acetylmuramoyl-L-alanine + D-Glutamate <=> ADP + Orthophosphate + UDP-N-acetylmuramoyl-L-alanyl-D-glutamate (R02783, EC 6.3.2.9). Catalysed by UDP-N-acetylmuramoylalanine--D-glutamate ligase: murD (LNB28_15625).
UDP-N-acetylmuramoyl-L-alanyl-gamma-D-glutamyl-L-lysine + D-Alanyl-D-alanine => UDPMurNAc(oyl-L-Ala-D-gamma-Glu-L-Lys-D-Ala-D-Ala). ATP + UDP-N-acetylmuramoyl-L-alanyl-gamma-D-glutamyl-L-lysine + D-Alanyl-D-alanine <=> ADP + Orthophosphate + UDPMurNAc(oyl-L-Ala-D-gamma-Glu-L-Lys-D-Ala-D-Ala) (R04573, EC 6.3.2.10). Catalysed by UDP-N-acetylmuramoyl-tripeptide--D-alanyl-D-alanine ligase: LNB28_15615.
UDPMurNAc(oyl-L-Ala-D-gamma-Glu-L-Lys-D-Ala-D-Ala) + di-trans,poly-cis-Undecaprenyl phosphate => MurAc(oyl-L-Ala-D-gamma-Glu-L-Lys-D-Ala-D-Ala)-diphospho-undecaprenol. UDPMurNAc(oyl-L-Ala-D-gamma-Glu-L-Lys-D-Ala-D-Ala) + di-trans,poly-cis-Undecaprenyl phosphate <=> UMP + MurAc(oyl-L-Ala-D-gamma-Glu-L-Lys-D-Ala-D-Ala)-diphospho-undecaprenol (R05629, EC 2.7.8.13). Catalysed by phospho-N-acetylmuramoyl-pentapeptide-transferase: mraY (LNB28_15620).
MurAc(oyl-L-Ala-D-gamma-Glu-L-Lys-D-Ala-D-Ala)-diphospho-undecaprenol => Undecaprenyl-diphospho-N-acetylmuramoyl-(N-acetylglucosamine)-L-alanyl-gamma-D-glutamyl-L-lysyl-D-alanyl-D-alanine. MurAc(oyl-L-Ala-D-gamma-Glu-L-Lys-D-Ala-D-Ala)-diphospho-undecaprenol + UDP-N-acetyl-alpha-D-glucosamine <=> Undecaprenyl-diphospho-N-acetylmuramoyl-(N-acetylglucosamine)-L-alanyl-gamma-D-glutamyl-L-lysyl-D-alanyl-D-alanine + UDP (R05662, EC 2.4.1.227). Catalysed by UDP-N-acetylglucosamine--N-acetylmuramyl-(pentapeptide) pyrophosphoryl-undecaprenol N-acetylglucosamine transferase: murG (LNB28_15635).
UDP-N-acetylmuramoyl-L-alanyl-D-glutamate => UDP-N-acetylmuramoyl-L-alanyl-gamma-D-glutamyl-meso-2,6-diaminopimelate. ATP + UDP-N-acetylmuramoyl-L-alanyl-D-glutamate + meso-2,6-Diaminoheptanedioate <=> ADP + Orthophosphate + UDP-N-acetylmuramoyl-L-alanyl-gamma-D-glutamyl-meso-2,6-diaminopimelate (R02788, EC 6.3.2.13). Catalysed by UDP-N-acetylmuramoyl-L-alanyl-D-glutamate--2,6-diaminopimelate ligase: LNB28_15610.
UDP-N-acetylmuramoyl-L-alanyl-gamma-D-glutamyl-meso-2,6-diaminopimelate + D-Alanyl-D-alanine => UDP-N-acetylmuramoyl-L-alanyl-D-glutamyl-6-carboxy-L-lysyl-D-alanyl-D-alanine. ATP + UDP-N-acetylmuramoyl-L-alanyl-gamma-D-glutamyl-meso-2,6-diaminopimelate + D-Alanyl-D-alanine <=> ADP + Orthophosphate + UDP-N-acetylmuramoyl-L-alanyl-D-glutamyl-6-carboxy-L-lysyl-D-alanyl-D-alanine (R04617, EC 6.3.2.10). Catalysed by UDP-N-acetylmuramoyl-tripeptide--D-alanyl-D-alanine ligase: LNB28_15615.
UDP-N-acetylmuramoyl-L-alanyl-D-glutamyl-6-carboxy-L-lysyl-D-alanyl-D-alanine + di-trans,poly-cis-Undecaprenyl phosphate => Undecaprenyl-diphospho-N-acetylmuramoyl-L-alanyl-D-glutamyl-meso-2,6-diaminopimeloyl-D-alanyl-D-alanine. UDP-N-acetylmuramoyl-L-alanyl-D-glutamyl-6-carboxy-L-lysyl-D-alanyl-D-alanine + di-trans,poly-cis-Undecaprenyl phosphate <=> UMP + Undecaprenyl-diphospho-N-acetylmuramoyl-L-alanyl-D-glutamyl-meso-2,6-diaminopimeloyl-D-alanyl-D-alanine (R05630, EC 2.7.8.13). Catalysed by phospho-N-acetylmuramoyl-pentapeptide-transferase: mraY.
Undecaprenyl-diphospho-N-acetylmuramoyl-L-alanyl-D-glutamyl-meso-2,6-diaminopimeloyl-D-alanyl-D-alanine => Undecaprenyl-diphospho-N-acetylmuramoyl-(N-acetylglucosamine)-L-alanyl-D-glutamyl-meso-2,6-diaminopimeloyl-D-alanyl-D-alanine. Undecaprenyl-diphospho-N-acetylmuramoyl-L-alanyl-D-glutamyl-meso-2,6-diaminopimeloyl-D-alanyl-D-alanine + UDP-N-acetyl-alpha-D-glucosamine <=> Undecaprenyl-diphospho-N-acetylmuramoyl-(N-acetylglucosamine)-L-alanyl-D-glutamyl-meso-2,6-diaminopimeloyl-D-alanyl-D-alanine + UDP (R05032, EC 2.4.1.227). Catalysed by UDP-N-acetylglucosamine--N-acetylmuramyl-(pentapeptide) pyrophosphoryl-undecaprenol N-acetylglucosamine transferase: murG.
UDP-N-acetyl-3-(1-carboxyvinyl)-D-glucosamine => UDP-N-acetylmuramate. UDP-N-acetylmuramate + NADP+ <=> UDP-N-acetyl-3-(1-carboxyvinyl)-D-glucosamine + NADPH + H+ (R03192, EC 1.3.1.98). Catalysed by UDP-N-acetylmuramate dehydrogenase: murB.
di-trans,poly-cis-Undecaprenyl diphosphate => di-trans,poly-cis-Undecaprenyl phosphate. di-trans,poly-cis-Undecaprenyl diphosphate + H2O <=> di-trans,poly-cis-Undecaprenyl phosphate + Orthophosphate (R05627, EC 3.6.1.27). Catalysed by undecaprenyl-diphosphatase: uppP (LNB28_09150).

[Other genes on the map]
LNB28_15605: penicillin-binding protein 2 [K03587; EC 3.4.16.4]

The pathway described above: Peptidoglycan biosynthesis - Methylocystis sp. SB2
KEGG pathway mesz00550
Class: Metabolism > Glycan biosynthesis and metabolism
